Cardiolipin Biosynthesis CL(11:0/i-18:0/20:0/22:0) (SMP0262992)

Organism: Mus musculus
Category: Metabolite Pathway / Metabolic

Description:
Cardiolipin (CL) is an important component of the inner mitochondrial membrane where it constitutes about 20% of the total lipid composition. It is essential for the optimal function of numerous enzymes that are involved in mitochondrial energy metabolism (Wikipedia). Cardiolipin biosynthesis occurs mainly in the mitochondria, but there also exists an alternative synthesis route for CDP-diacylglycerol that takes place in the endoplasmic reticulum. This second route may supplement this pathway. All membrane-localized enzymes are coloured dark green in the image. First, dihydroxyacetone phosphate (or glycerone phosphate) from glycolysis is used by the cytosolic enzyme glycerol-3-phosphate dehydrogenase [NAD(+)] to synthesize sn-glycerol 3-phosphate. Second, the mitochondrial outer membrane enzyme glycerol-3-phosphate acyltransferase esterifies an acyl-group to the sn-1 position of sn-glycerol 3-phosphate to form 1-acyl-sn-glycerol 3-phosphate (lysophosphatidic acid or LPA). Third, the enzyme 1-acyl-sn-glycerol-3-phosphate acyltransferase converts LPA into phosphatidic acid (PA or 1,2-diacyl-sn-glycerol 3-phosphate) by esterifying an acyl-group to the sn-2 position of the glycerol backbone. PA is then transferred to the inner mitochondrial membrane to continue cardiolipin synthesis. Fourth, magnesium-dependent phosphatidate cytidylyltransferase catalyzes the conversion of PA into CDP-diacylglycerol. Fifth, CDP-diacylglycerol--glycerol-3-phosphate 3-phosphatidyltransferase synthesizes phosphatidylglycerophosphate (PGP). Sixth, phosphatidylglycerophosphatase and protein-tyrosine phosphatase dephosphorylates PGP to form phosphatidylglycerol (PG). Last, cardiolipin synthase catalyzes the synthesis of cardiolipin by transferring a phosphatidyl group from a second CDP-diacylglycerol to PG. It requires a divalent metal cation cofactor.

Proteins:
Glycerol-3-phosphate dehydrogenase [NAD(+)], cytoplasmic (Gpd1, P13707); Glycerol-3-phosphate dehydrogenase [NAD(+)], cytoplasmic (Gpd1, Q5DTS5); 1-Acyl-sn-glycerol-3-phosphate acyltransferase epsilon (Agpat5, Q9D1E8); 1-acyl-sn-glycerol-3-phosphate acyltransferase epsilon (Agpat5, Q8CGN6); Phosphatidate cytidylyltransferase 2 (Cds2, Q99L43); Phosphatidate cytidylyltransferase 2 (Cds2, Q6NSU1); CDP-diacylglycerol--glycerol-3-phosphate 3-phosphatidyltransferase, mitochondrial (Pgs1, Q8BHF7); CDP-diacylglycerol--glycerol-3-phosphate 3-phosphatidyltransferase, mitochondrial (Pgs1, Q8R4R7); Phosphatidylglycerophosphatase and protein-tyrosine phosphatase 1 (Ptpmt1, Q66GT5); Phosphatidylglycerophosphatase and protein-tyrosine phosphatase 1 (Ptpmt1, Q9D622); Glycerol-3-phosphate acyltransferase; Cardiolipin synthase

Genes in the diagram:
Gpam, Crls1

Metabolites:
CDP-DG(20:0/22:0); Coenzyme A; Cytidine monophosphate; Cytidine triphosphate; Dihydroxyacetone phosphate; Glycerol 3-phosphate; Hydrogen Ion; Isooctadecanoyl-CoA; NAD; NADH; PG(16:0/16:0); Phosphate; Pyrophosphate; Undecanoyl-CoA; Water

Reactions among these elements:
1. Dihydroxyacetone phosphate + NADH => Glycerol 3-phosphate + NAD; enzyme: Glycerol-3-phosphate dehydrogenase [NAD(+)], cytoplasmic (Gpd1)

References:
PMID 3027100, PMID 3755721, PMID 3015943, PMID 1721057, PMID 16682971, PMID 16141072